AGORA2 Staphylococcus aureus subsp aureus JH1: Valine, leucine, and isoleucine metabolism
Organism: Staphylococcus aureus subsp aureus JH1
33 reactions and 26 genes.

1. (S)-2-methylbutanoyl-CoA:enzyme N6-(dihydrolipoyl)lysine S-(2-methylbutanoyl)transferase (2MEBCOADH), EC 2.3.1.168
   2-methylbutanoyl-CoA(4-) + dihydrolipoamide ⇌ S-(2-Methylbutanoyl)-dihydrolipoamide + CoA  (cytosol)
   Genes: SAURJH1_RS08410
   MetaNetX MNXR80058

2. 3-methylbutanoyl-CoA:enzyme N6-(dihydrolipoyl)lysine (3MEBCOADH), EC 2.3.1.168
   dihydrolipoamide + Isovaleryl-CoA ⇌ S-(2-Methylbutanoyl)-dihydrolipoamide + CoA  (cytosol)
   Genes: SAURJH1_RS08410
   MetaNetX MNXR80105

3. LPAMMBT2, EC 1.2.4.4
   2-Methyl-1-hydroxybutyl-TPP + lipoamide ⇌ S-(2-Methylbutanoyl)-dihydrolipoamide + Thiamine diphosphate  (cytosol)
   Genes: SAURJH1_RS08415 and SAURJH1_RS08420
   MetaNetX MNXR80309

4. Branched-chain alpha-keto acid dehydrogenase, E1 component, beta subunit (EC 1.2.4.4) (3MOBDC2)
   3-methyl-2-oxobutanoate + H+ + Thiamine diphosphate → 2-Methyl-1-hydroxypropyl-TPP + CO2  (cytosol)
   Genes: SAURJH1_RS08420 and SAURJH1_RS08415
   MetaNetX MNXR75110

5. LPAMMPT, EC 1.2.4.4
   2-Methyl-1-hydroxypropyl-TPP + lipoamide ⇌ S-(2-Methylpropanoyl)-dihydrolipoamide + Thiamine diphosphate  (cytosol)
   Genes: SAURJH1_RS08415 and SAURJH1_RS08420
   MetaNetX MNXR80306

6. 2-methylpropanoyl-coa[c]:enzyme N6-(dihydrolipoyl)lysine (DHLCOALT), EC 2.3.1.168
   dihydrolipoamide + isobutyryl-CoA(4-) ⇌ S-(2-Methylpropanoyl)-dihydrolipoamide + CoA  (cytosol)
   Genes: SAURJH1_RS08410
   MetaNetX MNXR79575

7. 3 methyl 2 oxopentanoate decarboxylase (3MOPDC2), EC 1.2.4.4
   3-methyl-2-oxopentanoate + H+ + Thiamine diphosphate → 2-Methyl-1-hydroxybutyl-TPP + CO2  (cytosol)
   Genes: SAURJH1_RS08415 and SAURJH1_RS08420
   MetaNetX MNXR80308

8. 4-methyl-2-oxopentanoate decarboxylase (4MOPDC2), EC 1.2.4.4
   4-methyl-2-oxopentanoate + H+ + Thiamine diphosphate → 3-Methyl-1-hydroxybutyl-TPP + CO2  (cytosol)
   Genes: SAURJH1_RS08415 and SAURJH1_RS08420
   MetaNetX MNXR75112

9. LPAMMBT, EC 1.2.4.4
   3-Methyl-1-hydroxybutyl-TPP + lipoamide ⇌ S-(3-Methylbutanoyl)-dihydrolipoamide + Thiamine diphosphate  (cytosol)
   Genes: SAURJH1_RS08415 and SAURJH1_RS08420
   MetaNetX MNXR80307

10. (S)-2-Aceto-2-hydroxybutanoate pyruvate-lyase (carboxylating) (ACHBPL), EC 2.2.1.6
   2-Oxobutanoate + Hydroxy ethyl Thiamin diphosphate ⇌ (S)-2-Aceto-2-hydroxybutanoate + Thiamine diphosphate  (cytosol)
   Genes: 359787.11.2176_6.peg or 359787.11.2177_7.peg
   MetaNetX MNXR79679

11. (S)-2-Aceto-2-hydroxybutanoate isomerase (2AHBUTI), EC 1.1.1.86, 5.4.99.3
   (S)-2-Aceto-2-hydroxybutanoate ⇌ (R)-3-Hydroxy-3-methyl-2-oxopentanoate  (cytosol)
   Genes: SAURJH1_RS11345
   MetaNetX MNXR76597

12. (R)-2,3-Dihydroxy-3-methylpentanoate:NADP+ oxidoreductase (23DHMPO), EC 1.1.1.86
   (R)-2,3-Dihydroxy-3-methylpentanoate + NADP+ ⇌ (R)-3-Hydroxy-3-methyl-2-oxopentanoate + H+ + NADPH  (cytosol)
   Genes: SAURJH1_RS11345
   MetaNetX MNXR83171

13. ketol-acid reductoisomerase (2-Acetolactate) (KARA2), EC 1.1.1.86
   (S)-2-Aceto-2-hydroxybutanoate + H+ + NADPH ⇌ (R)-2,3-Dihydroxy-3-methylpentanoate + NADP+  (cytosol)
   Genes: 359787.11.2178.peg

14. Dihydroxy-acid dehydratase (2,3-dihydroxy-3-methylpentanoate) (DHAD2), EC 4.2.1.9
   (R)-2,3-Dihydroxy-3-methylpentanoate → 3-methyl-2-oxopentanoate + H2O  (cytosol)
   Genes: 359787.11.2175.peg
   MetaNetX MNXR79704

15. Isoleucine Transaminase (ILETA), EC 2.6.1.42
   2-Oxoglutarate + L-isoleucine ⇌ 3-methyl-2-oxopentanoate + L-glutamate  (cytosol)
   Genes: 359787.11.619_18.peg
   Rhea 24804; KEGG R02199; MetaNetX MNXR96228

16. Leucine Transaminase (LEUTA), EC 2.6.1.42, 2.6.1.6, 2.6.1.67
   2-Oxoglutarate + L-leucine ⇌ 4-methyl-2-oxopentanoate + L-glutamate  (cytosol)
   Genes: 359787.11.619_18.peg
   Rhea 18324; KEGG R01090; MetaNetX MNXR96229

17. Valine Transaminase (VALTA), EC 2.6.1.42, 2.6.1.6
   2-Oxoglutarate + L-valine ⇌ 3-methyl-2-oxobutanoate + L-glutamate  (cytosol)
   Genes: 359787.11.619_18.peg
   KEGG R01214; MetaNetX MNXR96230

18. 3-methyl-2-oxobutanoate synthase (3MOBS), EC 2.3.3.13, 4.1.3.12
   3-Carboxy-3-hydroxy-4-methylpentanoate + CoA + H+ ⇌ 3-methyl-2-oxobutanoate + Acetyl-CoA + H2O  (cytosol)
   Genes: 359787.11.2179.peg
   MetaNetX MNXR3135

19. pyruvatethiamin diphosphate acetaldehydetransferase (ACLS_a), EC 2.2.1.6
   H+ + Pyruvate + Thiamine diphosphate → CO2 + Hydroxy ethyl Thiamin diphosphate  (cytosol)
   Genes: SAURJH1_RS00905 or (SAURJH1_RS11340 and SAURJH1_RS11335) or SAURJH1_RS12185 or (SAURJH1_RS06130 and SAURJH1_RS06125)
   MetaNetX MNXR73600

20. 2-Acetolactate pyruvate-lyase (carboxylating) (ACLS_b), EC 2.2.1.6
   (S)-2-Acetolactate + Thiamine diphosphate ⇌ Hydroxy ethyl Thiamin diphosphate + Pyruvate  (cytosol)
   Genes: 359787.11.2176_6.peg or 359787.11.2177_7.peg
   MetaNetX MNXR70454

21. Lipoamide synthase (LPAMS), EC 1.2.4.1
   S-Acetyldihydrolipoamide + Thiamine diphosphate → Hydroxy ethyl Thiamin diphosphate + lipoamide  (cytosol)
   Genes: SAURJH1_RS06125 and SAURJH1_RS06130
   MetaNetX MNXR79609

22. (S)-2-methylbutanoyl-CoA:oxygen 2,3-oxidoreductase (ACOAD20), EC 1.3.8.1
   2 2-methylbutanoyl-CoA(4-) + O2 → 2 2-methylcrotonoyl-CoA(4-) + 2 H2O  (cytosol)
   Genes: SAURJH1_RS12580 or SAURJH1_RS00840
   MetaNetX MNXR79601

23. dihydroxy-acid dehydratase (2,3-dihydroxy-3-methylbutanoate) (DHAD1), EC 4.2.1.9
   (R)-2,3-Dihydroxy-3-methylbutanoate → 3-methyl-2-oxobutanoate + H2O  (cytosol)
   Genes: 359787.11.2175.peg
   MetaNetX MNXR68691

24. 3 hydroxyisobutyrate dehydrogenase (HIBD), EC 1.1.1.31
   3-hydroxy-2-methylpropanoate + NAD+ → 2-methyl-3-oxopropanoate + H+ + NADH  (cytosol)
   Genes: SAURJH1_RS01135 or SAURJH1_RS12910
   MetaNetX MNXR2960

25. (2R,3S)-3-methylmalate:NAD+ oxidoreductase (IPMD2)
   D-erythro-3-Methylmalate + NAD+ → 2-Oxobutanoate + CO2 + NADH  (cytosol)
   Genes: 359787.11.2180.peg

26. 3-isopropylmalate dehydrogenase (EC 1.1.1.85) (IPMDr)
   3-Carboxy-2-hydroxy-4-methylpentanoate + NAD+ ⇌ 3-Carboxy-4-methyl-2-oxopentanoate + H+ + NADH  (cytosol)
   Genes: 359787.11.2180.peg
   MetaNetX MNXR3132

27. 2-Oxo-4-methyl-3-carboxypentanoate decarboxylation (OMCDC), EC 1.1.1.85
   3-Carboxy-4-methyl-2-oxopentanoate + H+ → 4-methyl-2-oxopentanoate + CO2  (cytosol)
   MetaNetX MNXR3962

28. 3-isopropylmalate dehydratase (IPPMIa), EC 4.2.1.33
   3-Carboxy-2-hydroxy-4-methylpentanoate ⇌ 2-Isopropylmaleate + H2O  (cytosol)
   Genes: 359787.11.2181_15.peg or 359787.11.2182_16.peg
   MetaNetX MNXR3134

29. 2-isopropylmalate hydratase (IPPMIb), EC 4.2.1.33
   2-Isopropylmaleate + H2O ⇌ 3-Carboxy-3-hydroxy-4-methylpentanoate  (cytosol)
   Genes: 359787.11.2181_15.peg or 359787.11.2182_16.peg
   MetaNetX MNXR3133

30. ketol-acid reductoisomerase (2,3-dihydroxy-3-methylbutanoate) (KARA1), EC 1.1.1.86
   (R)-2,3-Dihydroxy-3-methylbutanoate + NADP+ ⇌ (S)-2-Acetolactate + H+ + NADPH  (cytosol)
   Genes: 359787.11.2178.peg
   MetaNetX MNXR69294

31. (S)-2-Acetolactate isomerase (ALACI), EC 5.4.99.3, 1.1.1.86
   (S)-2-Acetolactate ⇌ 2-Oxo-3-hydroxyisovalerate  (cytosol)
   Genes: 359787.11.2178.peg
   MetaNetX MNXR74397

32. ketol-acid reductoisomerase (2,3-dihydroxy-3-methylbutanoate) (KARA3), EC 1.1.1.86
   (R)-2,3-Dihydroxy-3-methylbutanoate + NADP+ ⇌ 2-Oxo-3-hydroxyisovalerate + H+ + NADPH  (cytosol)
   Genes: 359787.11.2178.peg
   MetaNetX MNXR74267

33. 2-Methylacetyl-CoA thiolase (MACCOAT), EC 2.3.1.16
   2-methylacetoacetyl-CoA(4-) + CoA → Acetyl-CoA + Propanoyl-CoA  (cytosol)
   Genes: SAURJH1_RS03230 or SAURJH1_RS02095 or SAURJH1_RS01130
   MetaNetX MNXR342